One subsystem of SRR22360816_bin.25 (ParkinsonLab/Chicken_microbiome), a genome-scale metabolic model of an organism or community that the file does not name: 3 reactions and 3 genes.

1. L-Glutamine amidohydrolase, EC 6.3.5.4
   H2O + L-Glutamine -> L-Glutamate + NH3  (cytosol)
   Genes: k141_6640_13192_11414
   KEGG R00256; MetaNetX MNXR100030

2. L-Aspartate:tRNAAsn ligase (AMP-forming), EC 6.1.1.23
   ATP + L-Aspartate + tRNA(Asn) -> PPi + H+ + AMP + Asp-tRNA(Asn)  (cytosol)
   Genes: k141_126898_4731_2986 or k141_156202_249_1976
   KEGG R03647; MetaNetX MNXR96102

3. L-Aspartate:tRNA(Asp) ligase (AMP-forming), EC 6.1.1.23
   ATP + L-Aspartate + tRNA(Asp) <-> PPi + H+ + AMP + L-Aspartyl-tRNA(Asp)  (cytosol)
   Genes: k141_126898_4731_2986 or k141_156202_249_1976
   KEGG R05577; MetaNetX MNXR96101

Subsystem: L-asparagine biosynthesis III (tRNA-dependent)